Selenocompound metabolism - Leptotrichia sp. oral taxon 212
KEGG pathway leo00450
Organism: Leptotrichia sp. oral taxon 212 (Prokaryotes > Bacteria > Fusobacteriota > Leptotrichia)
Derived from the reference map by orthology, which does not show that the pathway is active here.
Only part of this genome's gene assignments is listed here.
Class: Metabolism > Metabolism of other amino acids

## Reactions
Hydrogen selenide => Selenophosphoric acid. ATP + Hydrogen selenide + H2O <=> AMP + Selenophosphoric acid + Orthophosphate (R03595, EC 2.7.9.3). Catalysed by selenide, water dikinase: AMK43_09530.
L-Selenomethionine => Selenomethionyl-tRNA(Met). ATP + L-Selenomethionine + tRNA(Met) <=> AMP + Diphosphate + Selenomethionyl-tRNA(Met) (R04773, EC 6.1.1.10). Catalysed by methionyl-tRNA synthetase: AMK43_07120.
